# Cardiolipin Biosynthesis CL(18:0/22:5(7Z,10Z,13Z,16Z,19Z)/16:1(9Z)/18:4(6Z,9Z,12Z,15Z)) (SMP0290942)

Organism: Mus musculus
Category: Metabolite Pathway / Metabolic

## Summary
Cardiolipin (CL) is an important component of the inner mitochondrial membrane where it constitutes about 20% of the total lipid composition. It is essential for the optimal function of numerous enzymes that are involved in mitochondrial energy metabolism (Wikipedia). Cardiolipin biosynthesis occurs mainly in the mitochondria, but there also exists an alternative synthesis route for CDP-diacylglycerol that takes place in the endoplasmic reticulum. This second route may supplement this pathway. All membrane-localized enzymes are coloured dark green in the image. First, dihydroxyacetone phosphate (or glycerone phosphate) from glycolysis is used by the cytosolic enzyme glycerol-3-phosphate dehydrogenase [NAD(+)] to synthesize sn-glycerol 3-phosphate. Second, the mitochondrial outer membrane enzyme glycerol-3-phosphate acyltransferase esterifies an acyl-group to the sn-1 position of sn-glycerol 3-phosphate to form 1-acyl-sn-glycerol 3-phosphate (lysophosphatidic acid or LPA). Third, the enzyme 1-acyl-sn-glycerol-3-phosphate acyltransferase converts LPA into phosphatidic acid (PA or 1,2-diacyl-sn-glycerol 3-phosphate) by esterifying an acyl-group to the sn-2 position of the glycerol backbone. PA is then transferred to the inner mitochondrial membrane to continue cardiolipin synthesis. Fourth, magnesium-dependent phosphatidate cytidylyltransferase catalyzes the conversion of PA into CDP-diacylglycerol. Fifth, CDP-diacylglycerol--glycerol-3-phosphate 3-phosphatidyltransferase synthesizes phosphatidylglycerophosphate (PGP). Sixth, phosphatidylglycerophosphatase and protein-tyrosine phosphatase dephosphorylates PGP to form phosphatidylglycerol (PG). Last, cardiolipin synthase catalyzes the synthesis of cardiolipin by transferring a phosphatidyl group from a second CDP-diacylglycerol to PG. It requires a divalent metal cation cofactor.

## References
PMID 3027100, PMID 3755721, PMID 3015943, PMID 1721057, PMID 16682971, PMID 16141072